Galactose metabolism - Staphylococcus lugdunensis N920143
KEGG pathway sln00052
Organism: Staphylococcus lugdunensis N920143 (Prokaryotes > Bacteria > Bacilli > Staphylococcus)
The steps and any description are KEGG's general ones. This genome's genes are matched to them by orthology.
Class: Metabolism > Carbohydrate metabolism

[Galactose degradation, Leloir pathway, galactose => alpha-D-glucose-1P (module M00632, partly present)]
Step 1: D-Galactose <=> alpha-D-Galactose (R10619, EC 5.1.3.3). Catalysed by aldose 1-epimerase: SLUG_06940.
Step 2: alpha-D-Galactose => alpha-D-Galactose 1-phosphate. Reaction R01092. No gene is listed for this step.
Step 3: alpha-D-Galactose 1-phosphate + UDP-glucose <=> UDP-alpha-D-galactose + D-Glucose 1-phosphate. Reaction R00955. No gene is listed for this step.
Step 4: UDP-alpha-D-galactose <=> UDP-glucose. UDP-glucose <=> UDP-alpha-D-galactose (R00291, EC 5.1.3.2). Catalysed by UDP-glucose 4-epimerase: SLUG_04290.

[Further reactions]
- D-Galactonate => 2-Dehydro-3-deoxy-D-galactonate. D-Galactonate <=> 2-Dehydro-3-deoxy-D-galactonate + H2O (R03033, EC 4.2.1.6). Catalysed by galactonate dehydratase: SLUG_01330.
- D-Tagatose 6-phosphate <=> D-Tagatose 1,6-bisphosphate. D-Tagatose 6-phosphate + ATP <=> D-Tagatose 1,6-bisphosphate + ADP (R03236, EC 2.7.1.11, 2.7.1.144). Catalysed by 6-phosphofructokinase 1: pfkA (SLUG_12290); tagatose 6-phosphate kinase: lacC (SLUG_08220).
- D-Tagatose 1,6-bisphosphate <=> Glycerone phosphate + D-Glyceraldehyde 3-phosphate (R01069, EC 4.1.2.40). Catalysed by tagatose 1,6-diphosphate aldolase: SLUG_00780, lacD (SLUG_08230).
- D-Tagatose 6-phosphate <=> D-Tagatose 1,6-bisphosphate. CTP + D-Tagatose 6-phosphate <=> CDP + D-Tagatose 1,6-bisphosphate (R03237, EC 2.7.1.11). Catalysed by 6-phosphofructokinase 1: pfkA.
- D-Tagatose 6-phosphate <=> D-Tagatose 1,6-bisphosphate. UTP + D-Tagatose 6-phosphate <=> UDP + D-Tagatose 1,6-bisphosphate (R03238, EC 2.7.1.11). Catalysed by 6-phosphofructokinase 1: pfkA.
- D-Tagatose 6-phosphate <=> D-Tagatose 1,6-bisphosphate. ITP + D-Tagatose 6-phosphate <=> IDP + D-Tagatose 1,6-bisphosphate (R03239, EC 2.7.1.11). Catalysed by 6-phosphofructokinase 1: pfkA.
- alpha-D-Glucose <=> alpha-D-Glucose 6-phosphate. ATP + alpha-D-Glucose <=> ADP + alpha-D-Glucose 6-phosphate (R01786, EC 2.7.1.2). Catalysed by glucokinase: glkA (SLUG_13640).
- Lactose => Lactose 6'-phosphate. Protein N(pi)-phospho-L-histidine + Lactose <=> Protein histidine + Lactose 6'-phosphate (R04393, EC 2.7.1.207). Catalysed by lactose PTS system EIIA component: lacF (SLUG_08240).
- Lactose 6'-phosphate => D-Galactose 6-phosphate. Lactose 6'-phosphate + H2O <=> beta-D-Glucose + D-Galactose 6-phosphate (R03256, EC 3.2.1.85). Catalysed by 6-phospho-beta-galactosidase: lacG (SLUG_08890).
- D-Galactose 6-phosphate <=> D-Tagatose 6-phosphate (R03240, EC 5.3.1.26). Catalysed by galactose-6-phosphate isomerase: lacA (SLUG_08200), lacB (SLUG_08210).
- Sucrose => D-Glucose + D-Fructose. Sucrose + H2O <=> D-Fructose + D-Glucose (R00801, EC 3.2.1.20, 3.2.1.26). Catalysed by alpha-glucosidase: malA (SLUG_14040); beta-fructofuranosidase: scrB (SLUG_10190), SLUG_24140.
- Raffinose => Melibiose. Raffinose + H2O <=> Melibiose + D-Fructose (R02410, EC 3.2.1.26). Catalysed by beta-fructofuranosidase: scrB, SLUG_24140.
- Stachyose => D-Gal alpha 1->6D-Gal alpha 1->6D-Glucose. Stachyose + H2O <=> D-Gal alpha 1->6D-Gal alpha 1->6D-Glucose + D-Fructose (R03635, EC 3.2.1.26). Catalysed by beta-fructofuranosidase: scrB, SLUG_24140.
- D-Glucose 1-phosphate <=> UDP-glucose. UTP + D-Glucose 1-phosphate <=> Diphosphate + UDP-glucose (R00289, EC 2.7.7.9). Catalysed by UTP--glucose-1-phosphate uridylyltransferase: gtaB (SLUG_05070).
- D-Glucose 1-phosphate <=> alpha-D-Glucose 6-phosphate (R00959, EC 5.4.2.2). Catalysed by phosphoglucomutase: SLUG_05090.
- D-Galactosamine 6-phosphate => D-Tagatose 6-phosphate. D-Galactosamine 6-phosphate + H2O <=> D-Tagatose 6-phosphate + Ammonia (R08365, EC 3.5.99.-). Catalysed by D-galactosamine 6-phosphate deaminase/isomerase: SLUG_00770.
